Pyruvate metabolism in an organism or community that the file does not name
Subsystem of bg11-EX_photon_e:478.046-treatment_10h_45Context_Model (extrevaro/e-merlin), a genome-scale metabolic model of an organism or community that the file does not name. It holds 5 reactions and 5 genes.
The model file names no subsystems; reactions are grouped by the subsystem or pathway that their identifiers have in BiGG, VMH, KEGG or MetaCyc, so a group may be only a fragment of its pathway.

1. Acetate kinase, EC 2.7.2.1, 2.7.2.15
   ATP C10H12N5O13P3 + Acetate <=> ADP C10H12N5O10P2 + Acetyl phosphate  (cytosol)
   Genes: SGL_RS05025

2. Phosphotransacetylase, EC 2.3.1.8
   Acetyl-CoA + Phosphate <=> CoA + Acetyl phosphate  (cytosol)
   Genes: SGL_RS07720

3. Acetyl-CoA synthetase, EC 6.2.1.1
   ATP C10H12N5O13P3 + CoA + Acetate => Diphosphate + Acetyl-CoA + AMP C10H12N5O7P  (cytosol)
   Genes: SGL_RS15030

4. D-Lactaldehyde NAD+ oxidoreductase (glutathione-formylating)
   NAD+ + Reduced glutathione + D-Lactaldehyde <=> H+ + NADH + (R)-S-Lactoylglutathione  (cytosol)
   Genes: SGL_RS04900

5. D-lactate dehydrogenase, EC 1.1.1.28
   NAD+ + D-Lactate <=> H+ + NADH + Pyruvate  (cytosol)
   Genes: SGL_RS17385

Genes: SGL_RS05025, SGL_RS15030, SGL_RS04900, SGL_RS17385, SGL_RS07720